Alternate Carbon, Levulinate Metabolism in an organism or community that the file does not name
Subsystem of P1_B8 (Mvgnu/glyclact), a genome-scale metabolic model of an organism or community that the file does not name. It holds 7 reactions and 1 gene.
The model file names no subsystems; reactions are grouped by the subsystem or pathway that their identifiers have in BiGG, VMH, KEGG or MetaCyc, so a group may be only a fragment of its pathway.

1. Levulinate CoA ligase (LEVUACOAL)
   4 Oxopentanoate + ATP + CoA → 4 Oxopentanoyl CoA + AMP + Diphosphate  (cytosol)

2. 4 Oxopentanoyl CoA 4 dehydrogenase (NAD) (4OXPTCOADHx)
   4 Oxopentanoyl CoA + H+ + NADH → 4 Hydroxypentanoyl CoA + NAD+  (cytosol)
   Genes: MOOJMJEB_03340

3. 4 Hydroxypentanoyl CoA kinase (4HPTNCOAK)
   4 Hydroxypentanoyl CoA + ATP → 4 Phosphooxypentanoyl CoA + ADP + H+  (cytosol)

4. 4 (Phosphooxy pentanoyl CoA mutase (4POPCOAM)
   4 Phosphooxypentanoyl CoA → 3 Pentenoyl CoA + Phosphate  (cytosol)

5. 4 (Phosphooxy pentanoyl CoA mutase (4POPCOAM2)
   3 Pentenoyl CoA ⇌ 2 Pentenoyl CoA  (cytosol)

6. 4 (Phosphooxy pentanoyl CoA mutase (4POPCOAM3)
   2 Pentenoyl CoA + H2O → 3-Hydroxypentoyl-CoA  (cytosol)

7. 4 Oxopentanoyl CoA 4 dehydrogenase (NADP) (4OXPTCOADHy)
   4 Oxopentanoyl CoA + H+ + NADPH → 4 Hydroxypentanoyl CoA + NADP+  (cytosol)
   Genes: MOOJMJEB_03340